One subsystem of Rectum.out.p_ctg.gfa.seq.fa.len.circular.fa.121 (ParkinsonLab/ChickenGIT_modeling), a genome-scale metabolic model of an organism or community that the file does not name: 39 reactions and 9 genes.

1. 2-phospho-D-glycerate hydro-lyase (phosphoenolpyruvate-forming), EC 4.2.1.11
   2-Phospho-D-glycerate <-> H2O + Phosphoenolpyruvate  (cytosol)
   Genes: Rectum_out_p_ctg_gfa_seq_fa_len_circular_867957_866671

2. ATP:pyruvate 2-O-phosphotransferase, EC 2.7.1.40
   H+ + ADP + Phosphoenolpyruvate -> ATP + Pyruvate  (cytosol)
   Genes: Rectum_out_p_ctg_gfa_seq_fa_len_circular_651899_650526

3. ATP:pyruvate,water phosphotransferase, EC 2.7.9.2
   H2O + ATP + Pyruvate -> Phosphate + 3 H+ + AMP + Phosphoenolpyruvate  (cytosol)

4. GTP:pyruvate 2-O-phosphotransferase, EC 2.7.1.40
   H+ + Phosphoenolpyruvate + GDP -> Pyruvate + GTP  (cytosol)
   Genes: Rectum_out_p_ctg_gfa_seq_fa_len_circular_651899_650526

5. CTP:pyruvate 2-O-phosphotransferase, EC 2.7.1.40
   H+ + Phosphoenolpyruvate + CDP -> Pyruvate + CTP  (cytosol)
   Genes: Rectum_out_p_ctg_gfa_seq_fa_len_circular_651899_650526

6. CTP:D-fructose-6-phosphate 1-phosphotransferase, EC 2.7.1.11
   CTP + D-fructose-6-phosphate -> H+ + CDP + D-fructose-1,6-bisphosphate  (cytosol)
   Genes: Rectum_out_p_ctg_gfa_seq_fa_len_circular_604693_603560

7. D-Fructose-1,6-bisphosphate 1-phosphohydrolase, EC 3.1.3.11
   H2O + D-fructose-1,6-bisphosphate -> Phosphate + D-fructose-6-phosphate  (cytosol)
   Genes: Rectum_out_p_ctg_gfa_seq_fa_len_circular_254395_256296

8. ATP:D-fructose-6-phosphate 1-phosphotransferase, EC 2.7.1.11
   ATP + D-fructose-6-phosphate -> H+ + ADP + D-fructose-1,6-bisphosphate  (cytosol)
   Genes: Rectum_out_p_ctg_gfa_seq_fa_len_circular_604693_603560

9. D-fructose-1,6-bisphosphate D-glyceraldehyde-3-phosphate-lyase (glycerone-phosphate-forming), EC 4.1.2.13, 4.1.2.7
   D-fructose-1,6-bisphosphate <-> Glycerone-phosphate + Glyceraldehyde3-phosphate  (cytosol)
   Genes: Rectum_out_p_ctg_gfa_seq_fa_len_circular_541014_540094

10. D-glyceraldehyde-3-phosphate aldose-ketose-isomerase, EC 5.3.1.1
   Glyceraldehyde3-phosphate <-> Glycerone-phosphate  (cytosol)
   Genes: Rectum_out_p_ctg_gfa_seq_fa_len_circular_1034201_1033461

11. Sedoheptulose 1,7-bisphosphate D-glyceraldehyde-3-phosphate-lyase, EC 4.1.2.13, 4.1.2.7
   Sedoheptulose 1,7-bisphosphate <-> Glycerone-phosphate + D-Erythrose4-phosphate  (cytosol)
   Genes: Rectum_out_p_ctg_gfa_seq_fa_len_circular_541014_540094

12. D-Fructose 1-phosphate D-glyceraldehyde-3-phosphate-lyase, EC 4.1.2.13, 4.1.2.7
   D-fructose-1-phosphate <-> Glycerone-phosphate + D-Glyceraldehyde  (cytosol)
   Genes: Rectum_out_p_ctg_gfa_seq_fa_len_circular_541014_540094

13. beta-D-fructose-1,6-bisphosphate D-glyceraldehyde-3-phosphate-lyase (glycerone-phosphate-forming), EC 4.1.2.13, 4.1.2.7
   1,6-di-O-phosphonato-beta-D-fructofuranose <-> Glycerone-phosphate + Glyceraldehyde3-phosphate  (cytosol)
   Genes: Rectum_out_p_ctg_gfa_seq_fa_len_circular_541014_540094

14. D-Glyceraldehyde-3-phosphate:NAD+ oxidoreductase(phosphorylating), EC 1.2.1.12
   Phosphate + NAD + Glyceraldehyde3-phosphate <-> H+ + NADH + 1,3-Bisphospho-D-glycerate  (cytosol)
   Genes: Rectum_out_p_ctg_gfa_seq_fa_len_circular_1036733_1035762

15. ATP:3-phospho-D-glycerate 1-phosphotransferase, EC 2.7.2.3
   ATP + 3-Phosphoglycerate <-> ADP + 1,3-Bisphospho-D-glycerate  (cytosol)
   Genes: Rectum_out_p_ctg_gfa_seq_fa_len_circular_1035532_1034351

16. UTP:D-fructose-6-phosphate 1-phosphotransferase, EC 2.7.1.11
   UTP + D-fructose-6-phosphate -> H+ + UDP + D-fructose-1,6-bisphosphate  (cytosol)
   Genes: Rectum_out_p_ctg_gfa_seq_fa_len_circular_604693_603560

17. ITP:D-fructose-6-phosphate 1-phosphotransferase, EC 2.7.1.11
   ITP + D-fructose-6-phosphate -> H+ + IDP + D-fructose-1,6-bisphosphate  (cytosol)
   Genes: Rectum_out_p_ctg_gfa_seq_fa_len_circular_604693_603560

18. ITP:pyruvate 2-O-phosphotransferase, EC 2.7.1.40
   H+ + Phosphoenolpyruvate + IDP -> Pyruvate + ITP  (cytosol)
   Genes: Rectum_out_p_ctg_gfa_seq_fa_len_circular_651899_650526

19. ITP:Sedoheptulose 7-phosphate 1-phosphotransferase, EC 2.7.1.11
   ITP + Sedoheptulose7-phosphate -> H+ + IDP + Sedoheptulose 1,7-bisphosphate  (cytosol)
   Genes: Rectum_out_p_ctg_gfa_seq_fa_len_circular_604693_603560

20. ITP:D-Tagatose 6-phosphate 1-phosphotransferase, EC 2.7.1.11
   ITP + D-Tagatose 6-phosphate -> H+ + IDP + D-Tagatose 1,6-biphosphate  (cytosol)
   Genes: Rectum_out_p_ctg_gfa_seq_fa_len_circular_604693_603560

21. ITP:D-fructose-6-phosphate 1-phosphotransferase, EC 2.7.1.11
   ITP + 6-O-phosphonato-beta-D-fructofuranose -> H+ + IDP + 1,6-di-O-phosphonato-beta-D-fructofuranose  (cytosol)
   Genes: Rectum_out_p_ctg_gfa_seq_fa_len_circular_604693_603560

22. beta-D-Fructose 1,6-bisphosphate 1-phosphohydrolase, EC 3.1.3.11
   H2O + 1,6-di-O-phosphonato-beta-D-fructofuranose -> Phosphate + 6-O-phosphonato-beta-D-fructofuranose  (cytosol)
   Genes: Rectum_out_p_ctg_gfa_seq_fa_len_circular_254395_256296

23. CTP:D-fructose-6-phosphate 1-phosphotransferase, EC 2.7.1.11
   CTP + 6-O-phosphonato-beta-D-fructofuranose -> H+ + CDP + 1,6-di-O-phosphonato-beta-D-fructofuranose  (cytosol)
   Genes: Rectum_out_p_ctg_gfa_seq_fa_len_circular_604693_603560

24. Fructose-bisphosphatase, EC 3.1.3.11
   H2O + 1,6-di-O-phosphonato-beta-D-fructofuranose -> Phosphate + D-fructose-6-phosphate  (cytosol)
   Genes: Rectum_out_p_ctg_gfa_seq_fa_len_circular_254395_256296

25. UTP:D-fructose-6-phosphate 1-phosphotransferase, EC 2.7.1.11
   UTP + 6-O-phosphonato-beta-D-fructofuranose -> H+ + UDP + 1,6-di-O-phosphonato-beta-D-fructofuranose  (cytosol)
   Genes: Rectum_out_p_ctg_gfa_seq_fa_len_circular_604693_603560

26. ATP:D-fructose-6-phosphate 1-phosphotransferase, EC 2.7.1.11
   ATP + 6-O-phosphonato-beta-D-fructofuranose -> H+ + ADP + 1,6-di-O-phosphonato-beta-D-fructofuranose  (cytosol)
   Genes: Rectum_out_p_ctg_gfa_seq_fa_len_circular_604693_603560

27. CTP:Sedoheptulose 7-phosphate 1-phosphotransferase, EC 2.7.1.11
   CTP + Sedoheptulose7-phosphate -> H+ + CDP + Sedoheptulose 1,7-bisphosphate  (cytosol)
   Genes: Rectum_out_p_ctg_gfa_seq_fa_len_circular_604693_603560

28. CTP:D-Tagatose 6-phosphate 1-phosphotransferase, EC 2.7.1.11
   CTP + D-Tagatose 6-phosphate -> H+ + CDP + D-Tagatose 1,6-biphosphate  (cytosol)
   Genes: Rectum_out_p_ctg_gfa_seq_fa_len_circular_604693_603560

29. UTP:pyruvate 2-O-phosphotransferase, EC 2.7.1.40
   H+ + UDP + Phosphoenolpyruvate -> Pyruvate + UTP  (cytosol)
   Genes: Rectum_out_p_ctg_gfa_seq_fa_len_circular_651899_650526

30. UTP:Sedoheptulose 7-phosphate 1-phosphotransferase, EC 2.7.1.11
   UTP + Sedoheptulose7-phosphate -> H+ + UDP + Sedoheptulose 1,7-bisphosphate  (cytosol)
   Genes: Rectum_out_p_ctg_gfa_seq_fa_len_circular_604693_603560

31. UTP:D-Tagatose 6-phosphate 1-phosphotransferase, EC 2.7.1.11
   UTP + D-Tagatose 6-phosphate -> H+ + UDP + D-Tagatose 1,6-biphosphate  (cytosol)
   Genes: Rectum_out_p_ctg_gfa_seq_fa_len_circular_604693_603560

32. dATP:pyruvate 2-O-phosphotransferase, EC 2.7.1.40
   H+ + Phosphoenolpyruvate + dADP -> Pyruvate + dATP  (cytosol)
   Genes: Rectum_out_p_ctg_gfa_seq_fa_len_circular_651899_650526

33. dGTP:pyruvate 2-O-phosphotransferase, EC 2.7.1.40
   H+ + Phosphoenolpyruvate + dGDP -> Pyruvate + dGTP  (cytosol)
   Genes: Rectum_out_p_ctg_gfa_seq_fa_len_circular_651899_650526

34. NTP:pyruvate O2-phosphotransferase, EC 2.7.1.40
   H+ + Phosphoenolpyruvate + NDP -> Pyruvate + NTP  (cytosol)
   Genes: Rectum_out_p_ctg_gfa_seq_fa_len_circular_651899_650526

35. 2,3-bisphospho-D-glycerate 2-phosphohydrolase, EC 5.4.2.11, 3.1.3.13
   H2O + DPG -> Phosphate + 2 H+ + 3-Phosphoglycerate  (cytosol)

36. 2-Phospho-D-glycerate 2,3-phosphomutase, EC 5.4.2.12
   2-Phospho-D-glycerate <-> 3-Phosphoglycerate  (cytosol)
   Genes: Rectum_out_p_ctg_gfa_seq_fa_len_circular_1033359_1031845

37. ATP:Sedoheptulose 7-phosphate 1-phosphotransferase, EC 2.7.1.11
   ATP + Sedoheptulose7-phosphate -> H+ + ADP + Sedoheptulose 1,7-bisphosphate  (cytosol)
   Genes: Rectum_out_p_ctg_gfa_seq_fa_len_circular_604693_603560

38. ATP:D-tagatose-6-phosphate 1-phosphotransferase, EC 2.7.1.11
   ATP + D-Tagatose 6-phosphate -> H+ + ADP + D-Tagatose 1,6-biphosphate  (cytosol)
   Genes: Rectum_out_p_ctg_gfa_seq_fa_len_circular_604693_603560

39. 3-Phospho-D-erythronate hydro-lyase, EC 4.2.1.11
   3-Phospho-D-erythronate <-> H2O + Phosphoenol-4-deoxy-3-tetrulosonate  (cytosol)
   Genes: Rectum_out_p_ctg_gfa_seq_fa_len_circular_867957_866671

Genes: Rectum_out_p_ctg_gfa_seq_fa_len_circular_651899_650526, Rectum_out_p_ctg_gfa_seq_fa_len_circular_867957_866671, Rectum_out_p_ctg_gfa_seq_fa_len_circular_604693_603560, Rectum_out_p_ctg_gfa_seq_fa_len_circular_254395_256296, Rectum_out_p_ctg_gfa_seq_fa_len_circular_1034201_1033461, Rectum_out_p_ctg_gfa_seq_fa_len_circular_1036733_1035762, Rectum_out_p_ctg_gfa_seq_fa_len_circular_541014_540094, Rectum_out_p_ctg_gfa_seq_fa_len_circular_1035532_1034351, Rectum_out_p_ctg_gfa_seq_fa_len_circular_1033359_1031845

Subsystem: glycolysis II (from fructose 6-phosphate)